AGORA2 Escherichia coli EC1856: genome-scale metabolic model of Escherichia coli EC1856 (version 2.01)
AGORA2 reconstructs the metabolism of human-associated microbes: drafts from KBase/ModelSEED refined with the DEMETER pipeline (Heinken et al. 2023, PMID 36658342).

The model has 3581 reactions, 3131 metabolites and 1381 genes. Metabolites by compartment: cytosol 2021, extracellular space 555, periplasm 555.

Subsystems (reactions, genes):
- Transport, periplasmatic: 1139, 0
- Exchange/demand reaction: 575, 118
- Glycerophospholipid metabolism: 205, 76
- Drug metabolism: 184, 5
- Fatty acid synthesis: 132, 13
- Nucleotide interconversion: 86, 72
- Arginine and proline metabolism: 45, 73
- Cell wall biosynthesis: 39, 36
- Reactions with no subsystem: 39, 21
- Glycolysis/gluconeogenesis: 38, 63
- Xenobiotics metabolism: 37, 40
- Pyruvate metabolism: 34, 65
- Phenylalanine metabolism: 33, 36
- Fructose and mannose metabolism: 33, 58
- Valine, leucine, and isoleucine metabolism: 32, 35
- Methionine and cysteine metabolism: 30, 42
- Lipopolysaccharide biosynthesis: 30, 33
- Folate metabolism: 29, 32
- Ubiquinone and other terpenoid-quinone biosynthesis: 28, 18
- Pentose phosphate pathway: 27, 36
- Pentose and glucuronate interconversions: 27, 43
- Starch and sucrose metabolism: 27, 28
- Citric acid cycle: 24, 35
- Flavonoid, isoflavonoid, and polyphenol metabolism: 24, 21
- Pyrimidine synthesis: 23, 22
- Lysine metabolism: 21, 22
- Fatty acid oxidation: 21, 21
- Vitamin B12 metabolism: 21, 16
- Glycine, serine, alanine, and threonine metabolism: 21, 32
- NAD metabolism: 20, 26
- Terpenoid backbone biosynthesis: 20, 17
- Biotin metabolism: 19, 13
- Propanoate metabolism: 18, 32
- Tryptophan metabolism: 18, 25
- Aminosugar metabolism: 18, 29
- Peptide metabolism: 18, 11
- Purine catabolism: 17, 25
- Histidine metabolism: 17, 21
- Pyrimidine catabolism: 16, 18
- Glyoxylate and dicarboxylate metabolism: 16, 34
- Miscellaneous: 16, 31
- Vitamin B6 metabolism: 15, 21
- Vitamin B2 metabolism: 15, 20
- Thiamine metabolism: 15, 22
- Galactose metabolism: 15, 21
- Alanine and aspartate metabolism: 14, 19
- CoA synthesis: 13, 12
- Purine synthesis: 13, 13
- Sphingolipid metabolism: 13, 8
- Glutathione metabolism: 12, 24
- Glutamate metabolism: 12, 25
- Sulfur metabolism: 12, 21
- Inositol phosphate metabolism: 11, 10
- Tyrosine metabolism: 9, 15
- Urea cycle: 9, 19
- Heme synthesis: 9, 11
- Ascorbate and aldarate metabolism: 8, 13
- Butanoate metabolism: 8, 7
- Beta-alanine metabolism: 8, 18
- N-glycan degradation: 8, 9
- Nitrogen metabolism: 7, 6
- Bile acid metabolism: 6, 2
- Plant polysaccharide degradation: 6, 5
- Nucleotide sugar metabolism: 6, 10
- Others: 6, 8
- Methane metabolism: 5, 6
- Cholesterol metabolism: 5, 6
- O-glycan degradation: 5, 3
- Naphthalene degradation: 5, 3
- Unassigned: 5, 8
- Aminobenzoate degradation: 4, 7
- Nucleotide salvage pathway: 4, 6
- Phenylpropanoid biosynthesis: 4, 2
- Squalene and cholesterol synthesis: 4, 7
- Geraniol degradation: 4, 8
- Vitamin A metabolism: 4, 9
- Fluorobenzoate degradation: 3, 1
- Benzoate degradation: 3, 2
- Tetrahydrobiopterin metabolism: 3, 2
- Primary amine metabolism: 3, 4
- Fatty acid biosynthesis: 3, 2
- Taurine and hypotaurine metabolism: 3, 7
- ROS detoxification: 3, 12
- Polycyclic aromatic hydrocarbon degradation: 2, 1
- Zeatin biosynthesis: 2, 2
- Toluene degradation: 2, 3
- Atrazine degradation: 2, 2
- Oxidative phosphorylation: 2, 3
- Steroid metabolism: 2, 4
- Biosynthesis of siderophore group nonribosomal peptides: 2, 3
- Polyketide sugar unit biosynthesis: 2, 2
- Diterpenoid biosynthesis: 2, 1
- tRNA Charging: 2, 3
- Bile acid synthesis: 2, 7
- Histone phosphorylation: 2, 5
- Limonene and pinene degradation: 2, 2
- CoA catabolism: 2, 3
- Isoquinoline alkaloid biosynthesis: 2, 3
- Selenoamino acid metabolism: 2, 4
- Carbon fixation pathways in prokaryotes: 1, 4
- Glycine, serine and threonine metabolism: 1, 1
- Transport, extracellular: 1, 0
- C5-branched dibasic acid metabolism: 1, 2
- Nicotine degradation: 1, 1
- Heparan sulfate degradation: 1, 2
- Glycosphingolipid metabolism: 1, 2
- Arachidonic acid metabolism: 1, 2
- D-Arginine and D-ornithine metabolism: 1, 2
- Cyanoamino acid metabolism: 1, 2
- Lipoate metabolism: 1, 1
- Carbon fixation in photosynthetic organisms: 1, 1